154046.0 (lanl/friendlyNets): D-Glutamine and D-glutamate metabolism
Organism: Hungatella hathewayi
3 reactions and 3 genes.
The model file names no subsystems; reactions are grouped by the subsystem or pathway that their identifiers have in BiGG, VMH, KEGG or MetaCyc, so a group may be only a fragment of its pathway.

reaction | equation | compartment | EC | gene rule | PMID
rxn02286_c0: UDP-N-acetylmuramate:L-alanine ligase (ADP-forming) | UDP-MurNAc + ATP + L-Alanine -> UDP-N-acetylmuramoyl-L-alanine + ADP + Phosphate + H+ | cytosol | 6.3.2.8 | murC | -
rxn02008_c0: UDP-N-acetylmuramoyl-L-alanine:D-glutamate ligase(ADP-forming) | D-Glutamate + ATP + UDP-N-acetylmuramoyl-L-alanine -> ADP + Phosphate + H+ + UDP-N-acetylmuramoyl-L-alanyl-D-glutamate | cytosol | 6.3.2.9 | murD | -
rxn00193_c0: glutamate racemase | L-Glutamate <-> D-Glutamate | cytosol | 5.1.1.3 | murI | -